Glycolysis/gluconeogenesis in Parabacteroides distasonis CL03T12C09
Subsystem of AGORA2 Parabacteroides distasonis CL03T12C09, a genome-scale metabolic model of Parabacteroides distasonis CL03T12C09, version 2.01. It holds 32 reactions and 56 genes.
Reactions are grouped by the subsystem they have in other AGORA2 strains.

- H2O + Salicin 6-phosphate → 2-(Hydroxymethyl)phenol + D-Glucose 6-phosphate in the cytoplasm. 6-phospho-beta-glucosidase (EC 3.2.1.86), no gene assigned. MetaNetX MNXR68225.
- D-Glucose 6-phosphate ⇌ beta-D-glucose 6-phosphate in the cytoplasm. alpha-D-Glucose 6-phosphate ketol-isomerase (EC 5.3.1.9), encoded by WP_005861485.1 or HMPREF1075_RS19555. MetaNetX MNXR69084.
- beta-D-glucose 6-phosphate ⇌ D-Fructose 6-phosphate in the cytoplasm. beta-D-Glucose 6-phosphate ketol-isomerase (EC 5.3.1.9), encoded by HMPREF1075_RS19555 or WP_005861485.1. MetaNetX MNXR82946.
- ATP + D-Fructose 6-phosphate → ADP + D-Fructose 1,6-bisphosphate + H+ in the cytoplasm. Phosphofructokinase (EC 2.7.1.11), encoded by 999416.3.2676_22.peg or 999416.3.2959_22.peg or 999416.3.3600_22.peg. MetaNetX MNXR102507.
- D-Fructose 1,6-bisphosphate ⇌ Dihydroxyacetone phosphate + Glyceraldehyde 3-phosphate in the cytoplasm. Fructose-Bisphosphate Aldolase (EC 4.1.2.13), encoded by 999416.3.1107_4.peg or 999416.3.2955_4.peg or 999416.3.475_5.peg. Rhea 14732; KEGG R01068; MetaNetX MNXR99459.
- Dihydroxyacetone phosphate ⇌ Glyceraldehyde 3-phosphate in the cytoplasm. Triose-Phosphate Isomerase (EC 5.3.1.1), encoded by 999416.3.3737_45.peg. KEGG R01015; MetaNetX MNXR104918.
- Glyceraldehyde 3-phosphate + NAD+ + phosphate ⇌ 3-Phospho-D-glyceroyl phosphate + H+ + NADH in the cytoplasm. Glyceraldehyde-3-Phosphate Dehydrogenase (EC 1.2.1.12, 1.2.1.59), encoded by 999416.3.4185_11.peg. Rhea 10303; KEGG R01061; MetaNetX MNXR100040.
- 3-Phospho-D-glyceroyl phosphate ⇌ 2,3-bisphosphonato-D-glycerate(5-) + H+ in the cytoplasm. Diphosphoglyceromutase (EC 5.4.2.4), encoded by HMPREF1075_RS11105. MetaNetX MNXR97765.
- 3-Phospho-D-glycerate + ATP ⇌ 3-Phospho-D-glyceroyl phosphate + ADP in the cytoplasm. Phosphoglycerate Kinase (EC 2.7.2.3), encoded by 999416.3.1958_30.peg. Rhea 14804; KEGG R01512; MetaNetX MNXR102538.
- D-Fructose 1,6-bisphosphate + H2O → D-Fructose 6-phosphate + phosphate in the cytoplasm. Fructose-Bisphosphatase (EC 3.1.3.11), encoded by 999416.3.2763_9.peg. MetaNetX MNXR99465.
- D-Fructose 6-phosphate + Diphosphate → D-Fructose 1,6-bisphosphate + H+ + phosphate in the cytoplasm. Pyrophosphate--fructose 6-phosphate 1-phosphotransferase, beta subunit (EC 2.7.1.90), encoded by 999416.3.1067_26.peg. MetaNetX MNXR83628.
- D-Glucose 6-phosphate ⇌ D-Fructose 6-phosphate in the cytoplasm. Glucose-6-Phosphate Isomerase (EC 5.3.1.9), encoded by 999416.3.3997_27.peg. MetaNetX MNXR102535.
- beta D-Glucose 1-phosphate ⇌ beta-D-glucose 6-phosphate in the cytoplasm. phosphoglucomutase (EC 5.4.2.2), encoded by WP_005861483.1 or HMPREF1075_RS19545 or WP_005861483.1 or HMPREF1075_RS19545. MetaNetX MNXR6562.
- D-Glucose 1-phosphate ⇌ D-Glucose 6-phosphate in the cytoplasm. Phosphoglucomutase (EC 5.4.2.2, 5.4.2.5, 5.4.2.8), encoded by HMPREF1075_RS01605 or WP_005854401.1 or HMPREF1075_RS19545 or WP_005861483.1. KEGG R08639; MetaNetX MNXR102548.
- alpha-D-Hexose 1-phosphate ⇌ alpha-D-Hexose 6-phosphate in the cytoplasm. alpha-D-Hexose 1-phosphate 1,6-phosphomutase, encoded by WP_005861483.1 or HMPREF1075_RS19545.
- Ethanol + NAD+ ⇌ Acetaldehyde + H+ + NADH in the cytoplasm. alcohol dehydrogenase (ethanol) (EC 1.1.1.1, 1.1.1.71), encoded by WP_005857849.1 or WP_005857849.1. Rhea 25293; KEGG R00754; MetaNetX MNXR95725.
- Acetaldehyde + H2O + NAD+ → Acetate + 2 H+ + NADH in the cytoplasm. Aldehyde Dehydrogenase (Acetaldehyde, NAD) (EC 1.2.1.3, 1.2.1.5), encoded by WP_005854423.1. Rhea 25297; KEGG R00710; MetaNetX MNXR95749.
- Acetate + ATP + CoA → Acetyl-CoA + AMP + Diphosphate in the cytoplasm. Acetyl Coenzyme A Synthetase (EC 6.2.1.1), no gene assigned. Rhea 23179; KEGG R00235; MetaNetX MNXR95413.
- S-Acetyldihydrolipoamide + CoA ⇌ Acetyl-CoA + dihydrolipoamide in the cytoplasm. pyruvate dehydrogenase (dihydrolipoamide) reversible (EC 2.3.1.12), encoded by HMPREF1075_RS09520. MetaNetX MNXR55828.
- dihydrolipoamide + NAD+ → H+ + lipoamide + NADH in the cytoplasm. pyruvate dehydrogenase (dihydrolipoamide dehydrogenase) (EC 1.8.1.4), encoded by HMPREF1075_RS16645 or HMPREF1075_RS09510 or HMPREF1075_RS09730. MetaNetX MNXR55548.
- D-Glyceraldehyde + H2O + NAD+ → D-glycerate + 2 H+ + NADH in the cytoplasm. aldehyde dehydrogenase D glyceraldehyde NAD, encoded by WP_005854423.1.
- D-Glycerate 2-phosphate ⇌ H2O + Phosphoenolpyruvate in the cytoplasm. Enolase (EC 4.2.1.11), encoded by 999416.3.3104_3.peg or 999416.3.96_3.peg. Rhea 10167; KEGG R00658; MetaNetX MNXR97932.
- ADP + H+ + Phosphoenolpyruvate → ATP + Pyruvate in the cytoplasm. Pyruvate Kinase (EC 2.7.1.40), encoded by 999416.3.3195_36.peg. Rhea 18160; KEGG R00200; MetaNetX MNXR103371.
- ATP + phosphate + Pyruvate → AMP + H+ + Phosphoenolpyruvate + Diphosphate in the cytoplasm. Pyruvate,phosphate dikinase. (EC 2.7.9.1), encoded by WP_005857062.1 or HMPREF1075_RS08060. MetaNetX MNXR4389.
- ATP + H2O + Pyruvate → AMP + 2 H+ + Phosphoenolpyruvate + phosphate in the cytoplasm. phosphoenolpyruvate synthase (EC 2.7.9.2), encoded by HMPREF1075_RS12710 or WP_005858760.1. MetaNetX MNXR4414.
- ATP + D-Fructose 1-phosphate → ADP + D-Fructose 1,6-bisphosphate + H+ in the cytoplasm. fructose-1-phosphate kinase (EC 2.7.1.56), encoded by WP_005858095.1 or HMPREF1075_RS10975. MetaNetX MNXR2301.
- beta D-glucose ⇌ D-glucose in the cytoplasm. aldose 1-epimerase (glucose), reversible (EC 5.1.3.3), encoded by HMPREF1075_RS13020 or HMPREF1075_RS10965 or WP_005857465.1. MetaNetX MNXR93728.
- ATP + D-glucose → ADP + D-Glucose 6-phosphate + H+ in the cytoplasm. Hexokinase (D-Glucose:ATP) (EC 2.7.1.1, 2.7.1.2), encoded by WP_005859281.1 or HMPREF1075_RS17390 or HMPREF1075_RS13970 or HMPREF1075_RS02765 or HMPREF1075_RS10785 or HMPREF1075_RS06975 or WP_005856634.1. Rhea 17828; KEGG R00299; MetaNetX MNXR100612.
- ATP + beta D-glucose → ADP + beta-D-glucose 6-phosphate + H+ in the cytoplasm. ATPD-glucose 6-phosphotransferase (EC 2.7.1.1), encoded by HMPREF1075_RS17390 or WP_005859281.1 or HMPREF1075_RS10785 or HMPREF1075_RS02765 or HMPREF1075_RS13970 or HMPREF1075_RS06975 or WP_005856634.1. MetaNetX MNXR5673.
- 3-Phospho-D-erythronate ⇌ H2O + Phosphoenol-4-deoxy-3-tetrulosonate in the cytoplasm. 3-Phospho-D-erythronate hydro-lyase, encoded by WP_005856859.1 or HMPREF1075_RS07530.
- ATP + D-Tagatose 6-phosphate → ADP + H+ + D-Tagatose 1,6-biphosphate in the cytoplasm. Phosphofructokinase (EC 2.7.1.11), encoded by WP_005858904.1 or pfkA [WP_005825800.1] or HMPREF1075_RS13065 or HMPREF1075_RS14475 or HMPREF1075_RS17590 or WP_005860691.1 or WP_005858095.1 or HMPREF1075_RS10975. MetaNetX MNXR4173.
- D-Glycerate 2-phosphate ⇌ 3-Phospho-D-glycerate in the cytoplasm. Phosphoglycerate Mutase (EC 5.4.2.1, 5.4.2.11, 5.4.2.12), encoded by 999416.3.2039_33.peg or 999416.3.2956_33.peg or 999416.3.3781_34.peg or 999416.3.3810_33.peg. Rhea 15904; KEGG R01518; MetaNetX MNXR102547.

Genes: WP_005861483.1, HMPREF1075_RS19545, WP_005857849.1, WP_005854423.1, HMPREF1075_RS11105, 999416.3.3104_3.peg, 999416.3.96_3.peg, 999416.3.1107_4.peg, 999416.3.2955_4.peg, 999416.3.475_5.peg, 999416.3.2763_9.peg, WP_005858095.1, HMPREF1075_RS10975, WP_005861485.1, HMPREF1075_RS19555, HMPREF1075_RS13020, HMPREF1075_RS10965, WP_005857465.1, 999416.3.4185_11.peg, WP_005859281.1, HMPREF1075_RS17390, HMPREF1075_RS13970, HMPREF1075_RS02765, HMPREF1075_RS10785, HMPREF1075_RS06975, WP_005856634.1, HMPREF1075_RS09520, HMPREF1075_RS16645, HMPREF1075_RS09510, HMPREF1075_RS09730, WP_005856859.1, HMPREF1075_RS07530, 999416.3.2676_22.peg, 999416.3.2959_22.peg, 999416.3.3600_22.peg, 999416.3.1067_26.peg, WP_005858904.1, pfkA, HMPREF1075_RS13065, HMPREF1075_RS14475, HMPREF1075_RS17590, WP_005860691.1, 999416.3.3997_27.peg, 999416.3.1958_30.peg, 999416.3.2039_33.peg, 999416.3.2956_33.peg, 999416.3.3781_34.peg, 999416.3.3810_33.peg, HMPREF1075_RS01605, WP_005854401.1, WP_005857062.1, HMPREF1075_RS08060, HMPREF1075_RS12710, WP_005858760.1, 999416.3.3195_36.peg, 999416.3.3737_45.peg